Steroid biosynthesis in Legionella pneumophila subsp. fraseri
Subsystem of 91892.16 (emmamglass/PATHGENN), a genome-scale metabolic model of Legionella pneumophila subsp. fraseri. It holds 7 reactions and 5 genes.
The model file names no subsystems; reactions are grouped by the subsystem or pathway that their identifiers have in BiGG, VMH, KEGG or MetaCyc, so a group may be only a fragment of its pathway.
Identifiers like poa:CW731_11350 are KEGG genes, often of other species, which seem to stand in for this genome's matching genes.

reaction | equation | compartment | EC | gene rule | PMID
rxn15679_c: 5alpha-cholest-7-en-3beta-ol, NAD(P)H:oxygen 5-oxidoreductase | Episterol + NADP <=> 5-Dehydroepisterol + NADPH + H+ | cytosol | 1.14.21.6 | poa:CW731_11350 or hhy:Halhy_6584 or hch:HCH_01597 | -
rxn33738_c: R07491 | Episterol <=> 2 H+ + 5-Dehydroepisterol | cytosol | 1.14.21.6, 1.3.3.- | poa:CW731_11350 or hhy:Halhy_6584 or hch:HCH_01597 | -
rxn07317_c: rxn07317 | delta7-Avenasterol <=> 5-Dehydroavenasterol + 2 H+ | cytosol | 1.14.21.6 | poa:CW731_11350 or hhy:Halhy_6584 or hch:HCH_01597 | -
rxn35629_c: Delta7-Sterol-C5(6)-Desaturase | Lathosterol + NADPH + O2 + H+ => Provitamin D3 + 2 H2O + NADP | cytosol | 1.14.21.6 | poa:CW731_11350 or hhy:Halhy_6584 or hch:HCH_01597 | -
rxn37933_c: Farnesyl-diphosphate:farnesyl-diphosphate farnesyltransferase | 2 Farnesyldiphosphate => PPi + H+ + Presqualene diphosphate | cytosol | 2.5.1.-, 2.5.1.103, 2.5.1.21 | ccx:COCOR_05517 | -
rxn38677_c: SQS | Presqualene diphosphate + NADPH => Supraene + NADP + PPi | cytosol | 1.3.1.96, 2.5.1.21 | ccx:COCOR_05517 | -
rxn01066_c: cholesterol ester acylhydrolase | Cholesterol ester + H2O <=> Carboxylic acid + H+ + Cholesterol | cytosol | 3.1.1.13 | ome:OLMES_3852 | -